SGB_006 (petemeng/metagenomics-best-practices): ISOBILE-BIOSYN
Organism: an organism or community that the file does not name
4 reactions and 1 gene.

1. 3beta-hydroxycholanate 3-dehydrogenase (NAD+) forming isoLCA, EC 1.1.1.391
   NAD + Isolithocholate <=> H+ + NADH + 3-Oxo-5beta-cholanate  (cytosol)
   Genes: SGB_006__k141_17250_7

2. 3beta-hydroxycholanate 3-dehydrogenase (NADP+) forming isoLCA
   NADP + Isolithocholate <=> H+ + NADPH + 3-Oxo-5beta-cholanate  (cytosol)
   Genes: SGB_006__k141_17250_7

3. 3beta-hydroxycholanate 3-dehydrogenase (NAD+) forming isoDCA
   NAD + 3beta,12alpha-dihydroxy-5beta-cholan-24-oate <=> H+ + NADH + (5beta,12alpha)-12-hydroxy-3-oxocholan-24-oate  (cytosol)
   Genes: SGB_006__k141_17250_7

4. 3beta-hydroxycholanate 3-dehydrogenase (NADP+) forming isoDCA
   NADP + 3beta,12alpha-dihydroxy-5beta-cholan-24-oate <=> H+ + NADPH + (5beta,12alpha)-12-hydroxy-3-oxocholan-24-oate  (cytosol)
   Genes: SGB_006__k141_17250_7